Pyrimidine catabolism in an organism or community that the file does not name
Subsystem of SRR9274688.asm1 (Gibbons-Lab/2021_microbiome_course_data), a genome-scale metabolic model of an organism or community that the file does not name. It holds 3 reactions and 3 genes.
The model file names no subsystems; reactions are grouped by the subsystem or pathway that their identifiers have in BiGG, VMH, KEGG or MetaCyc, so a group may be only a fragment of its pathway.

- 5,6-Dihydrothymine + H2O -> 3-Ureidoisobutyrate + H+ in the cytosol. Dihydropyrimidinase (dihydrothymine) (EC 3.5.2.2), encoded by k141_206_51.
- 5,6-dihydrouracil + NADP+ <-> H+ + NADPH + Uracil in the cytosol. Dihydrouracil dehydrogenase (NADP) (EC 1.3.1.2), encoded by k141_64_1 or (k141_139_22 and k141_64_1).
- 5,6-Dihydrothymine + NADP+ <-> H+ + NADPH + Thymine in the cytosol. Dihydrothymin dehydrogenase (NADP) (EC 1.3.1.2), encoded by k141_64_1 or (k141_139_22 and k141_64_1).

Genes: k141_206_51, k141_64_1, k141_139_22